# Histidine metabolism - Brucella canis RM6/66
KEGG pathway bcar00340
Organism: Brucella canis RM6/66 (Prokaryotes > Bacteria > Alphaproteobacteria > Brucella)
Derived from the reference map by orthology, which does not show that the pathway is active here.
Class: Metabolism > Amino acid metabolism

Histidine biosynthesis, PRPP => histidine (module M00026, complete in this genome)
(1) 5-Phospho-alpha-D-ribose 1-diphosphate <=> 1-(5-Phospho-D-ribosyl)-ATP. 1-(5-Phospho-D-ribosyl)-ATP + Diphosphate <=> ATP + 5-Phospho-alpha-D-ribose 1-diphosphate (R01071, EC 2.4.2.17). Catalysed by ATP phosphoribosyltransferase: hisG (DK60_3063); ATP phosphoribosyltransferase regulatory subunit: DK60_3062.
(2) 1-(5-Phospho-D-ribosyl)-ATP => Phosphoribosyl-AMP. 1-(5-Phospho-D-ribosyl)-ATP + H2O <=> Phosphoribosyl-AMP + Diphosphate (R04035, EC 3.6.1.31). Catalysed by phosphoribosyl-ATP pyrophosphohydrolase: hisE (DK60_21).
(3) Phosphoribosyl-AMP => 5-(5-Phospho-D-ribosylaminoformimino)-1-(5-phosphoribosyl)-imidazole-4-carboxamide. Phosphoribosyl-AMP + H2O <=> 5-(5-Phospho-D-ribosylaminoformimino)-1-(5-phosphoribosyl)-imidazole-4-carboxamide (R04037, EC 3.5.4.19). Catalysed by phosphoribosyl-AMP cyclohydrolase: DK60_1127.
(4) 5-(5-Phospho-D-ribosylaminoformimino)-1-(5-phosphoribosyl)-imidazole-4-carboxamide <=> N-(5'-Phospho-D-1'-ribulosylformimino)-5-amino-1-(5''-phospho-D-ribosyl)-4-imidazolecarboxamide (R04640, EC 5.3.1.16). Catalysed by phosphoribosylformimino-5-aminoimidazole carboxamide ribotide isomerase: hisA (DK60_19).
(5) N-(5'-Phospho-D-1'-ribulosylformimino)-5-amino-1-(5''-phospho-D-ribosyl)-4-imidazolecarboxamide => D-erythro-1-(Imidazol-4-yl)glycerol 3-phosphate. N-(5'-Phospho-D-1'-ribulosylformimino)-5-amino-1-(5''-phospho-D-ribosyl)-4-imidazolecarboxamide + L-Glutamine <=> D-erythro-1-(Imidazol-4-yl)glycerol 3-phosphate + 1-(5'-Phosphoribosyl)-5-amino-4-imidazolecarboxamide + L-Glutamate (R04558, EC 4.3.2.10). Catalysed by imidazole glycerol-phosphate synthase subunit HisF: hisF (DK60_20); imidazole glycerol-phosphate synthase subunit HisH: hisH (DK60_18).
(6) D-erythro-1-(Imidazol-4-yl)glycerol 3-phosphate => 3-(Imidazol-4-yl)-2-oxopropyl phosphate. D-erythro-1-(Imidazol-4-yl)glycerol 3-phosphate <=> 3-(Imidazol-4-yl)-2-oxopropyl phosphate + H2O (R03457, EC 4.2.1.19). Catalysed by imidazoleglycerol-phosphate dehydratase: DK60_16.
(7) 3-(Imidazol-4-yl)-2-oxopropyl phosphate <=> L-Histidinol phosphate. L-Histidinol phosphate + 2-Oxoglutarate <=> 3-(Imidazol-4-yl)-2-oxopropyl phosphate + L-Glutamate (R03243, EC 2.6.1.9). Catalysed by histidinol-phosphate aminotransferase: hisC (DK60_1964), DK60_710.
(8) L-Histidinol phosphate => L-Histidinol. L-Histidinol phosphate + H2O <=> L-Histidinol + Orthophosphate (R03013, EC 3.1.3.15). Catalysed by histidinol-phosphatase: hisN (DK60_2936).
(9) L-Histidinol => L-Histidinal. L-Histidinol + NAD+ <=> L-Histidinal + NADH + H+ (R03012, EC 1.1.1.23). Catalysed by histidinol dehydrogenase: hisD (DK60_352).
(10) L-Histidinal => L-Histidine. L-Histidinal + H2O + NAD+ <=> L-Histidine + NADH + H+ (R01163, EC 1.1.1.23). Catalysed by histidinol dehydrogenase: hisD.

Histidine degradation, histidine => N-formiminoglutamate => glutamate (module M00045, complete in this genome)
(1) L-Histidine => Urocanate. L-Histidine <=> Urocanate + Ammonia (R01168, EC 4.3.1.3). Catalysed by histidine ammonia-lyase: hutH (DK60_2621).
(2) Urocanate => 4-Imidazolone-5-propanoate. 4-Imidazolone-5-propanoate <=> Urocanate + H2O (R02914, EC 4.2.1.49). Catalysed by urocanate hydratase: hutU (DK60_2623).
(3) 4-Imidazolone-5-propanoate => N-Formimino-L-glutamate. 4-Imidazolone-5-propanoate + H2O <=> N-Formimino-L-glutamate (R02288, EC 3.5.2.7). Catalysed by imidazolonepropionase: hutI (DK60_2619).
(4) N-Formimino-L-glutamate => N-Formyl-L-glutamate. N-Formimino-L-glutamate + H2O <=> N-Formyl-L-glutamate + Ammonia (R02286, EC 3.5.3.13). Catalysed by formimidoylglutamate deiminase: hutF (DK60_2618).
(5) N-Formyl-L-glutamate => L-Glutamate. N-Formyl-L-glutamate + H2O <=> Formate + L-Glutamate (R00525, EC 3.5.1.68). Catalysed by N-formylglutamate deformylase: hutG (DK60_2622).

Further reactions
- Imidazole-4-acetaldehyde => Imidazole-4-acetate. Imidazole-4-acetaldehyde + NAD+ + H2O <=> Imidazole-4-acetate + NADH + H+ (R04065, EC 1.2.1.3). Catalysed by aldehyde dehydrogenase (NAD+): aldA (DK60_2376), DK60_2702.

Modules complete in this genome
- Histidine biosynthesis, PRPP => histidine (M00026)
- Histidine degradation, histidine => N-formiminoglutamate => glutamate (M00045)
